One subsystem of AGORA2 Streptococcus agalactiae A909, a genome-scale metabolic model of Streptococcus agalactiae A909, version 2.01: 8 reactions and 5 genes.

1. acetyl-CoA C-acyltransferase (butanoyl-CoA) (r), EC 2.3.1.16
   Acetyl-CoA + Butanoyl-CoA ⇌ 3-Oxohexanoyl-CoA + CoA  (cytosol)
   Genes: g.352.peg.1474 or g.352.peg.1474

2. acetyl-CoA C-acyltransferase (hexanoyl-CoA) (r), EC 2.3.1.16
   Acetyl-CoA + Hexanoyl-CoA (n-C6:0CoA) ⇌ 3-Oxooctanoyl-CoA + CoA  (cytosol)
   Genes: g.352.peg.1474

3. acetyl-CoA C-acyltransferase (octanoyl-CoA) (r), EC 2.3.1.16
   Acetyl-CoA + Octanoyl-CoA (n-C8:0CoA) ⇌ 3-Oxodecanoyl-CoA + CoA  (cytosol)
   Genes: g.352.peg.1474

4. acetyl-CoA C-acyltransferase (decanoyl-CoA) (r), EC 2.3.1.16
   Acetyl-CoA + Decanoyl-CoA (n-C10:0CoA) ⇌ 3-Oxododecanoyl-CoA + CoA  (cytosol)
   Genes: g.352.peg.1474

5. acetyl-CoA C-acyltransferase (dodecanoyl-CoA) (r), EC 2.3.1.16
   Acetyl-CoA + Dodecanoyl-CoA (n-C12:0CoA) ⇌ 3-Oxotetradecanoyl-CoA + CoA  (cytosol)
   Genes: g.352.peg.1474

6. acetyl-CoA C-acyltransferase (tetradecanoyl-CoA) (r), EC 2.3.1.16
   Acetyl-CoA + Tetradecanoyl-CoA (n-C14:0CoA) ⇌ 3-oxopalmitoyl-CoA(4-) + CoA  (cytosol)
   Genes: g.352.peg.1474

7. Acetyl Coenzyme A Acp Transacylase, EC 2.3.1.38
   acyl carrier protein + Acetyl-CoA ⇌ Acetyl-ACP + CoA  (cytosol)
   Genes: (g.352.peg.1040 or g.352.peg.1814) and g.352.peg.1779

8. Malonyl Coenzyme A-Acp Transacylase, EC 2.3.1.85
   acyl carrier protein + Malonyl-CoA ⇌ CoA + Malonyl-[acyl-carrier protein]  (cytosol)
   Genes: g.352.peg.1462

Genes: g.352.peg.1474, g.352.peg.1040, g.352.peg.1814, g.352.peg.1779, g.352.peg.1462

Subsystem: Fatty acid oxidation